Biotin metabolism in Escherichia coli O111 H8 str CVM9602
Subsystem of AGORA2 Escherichia coli O111 H8 str CVM9602, a genome-scale metabolic model of Escherichia coli O111 H8 str CVM9602, version 2.01. It holds 17 reactions and 9 genes.

- L-alanine + H+ + Pimeloyl-CoA <=> 8-Amino-7-oxononanoate + CO2 + CoA in the cytosol. 8-amino-7-oxononanoate synthase (EC 2.3.1.47), no gene assigned.
- 8-Amino-7-oxononanoate + S-Adenosyl-L-methionine <=> S-Adenosyl-4-methylthio-2-oxobutanoate + 7,8-Diaminononanoate in the cytosol. adenosylmethionine-8-amino-7-oxononanoate transaminase (EC 2.6.1.62), encoded by 1165942.3.1680.peg.
- ATP + CO2 + 7,8-Diaminononanoate => ADP + Dethiobiotin + 3 H+ + phosphate in the cytosol. dethiobiotin synthase (EC 6.3.3.3), encoded by 1165942.3.1676.peg or 1165942.3.4479.peg.
- S-Adenosyl-L-methionine + Dethiobiotin + Sulfur => Biotin + 5-Deoxyadenosine + H+ + L-methionine in the cytosol. Biotin synthase (EC 2.8.1.6), encoded by 1165942.3.1679.peg.
- d-biotin d-sulfoxide + H+ + NADH => Biotin + H2O + NAD+ in the cytosol. Biotin sulfoxide reductase (EC 1.-.-.-), encoded by BC49_RS18450.
- d-biotin d-sulfoxide + H+ + NADPH => Biotin + H2O + NADP+ in the cytosol. Biotin sulfoxide reductase (EC 1.-.-.-), encoded by BC49_RS18450.
- Holocarboxylase (biotin covalent bound to Lys residue of apoC) + ATP + Bicarbonate => ADP + Carboxybiotin-carboxyl-carrier protein + H+ + phosphate in the cytosol. biotin-carboxyl-carrier-protein:carbon-dioxide ligase (ADP-forming), encoded by BC49_RS20465 and BC49_RS20460 and BC49_RS07260 and unknown gene.
- S-Adenosyl-L-methionine + Malonyl-CoA => S-Adenosyl-L-homocysteine + Malonyl-CoA methyl ester in the cytosol. Malonyl-CoA methyltransferase BioC (EC 2.1.1.197), no gene assigned.
- H+ + Malonyl-[acyl-carrier protein] + Malonyl-CoA methyl ester => 3-ketoglutaryl-ACP methyl ester + CO2 + CoA in the cytosol. Malonyl-CoA condensation catalyzed by FabH, no gene assigned.
- 3-ketoglutaryl-ACP methyl ester + H+ + NADPH => 3-hydroxyglutaryl-ACP methyl ester + NADP+ in the cytosol. 3-ketoacyl-ACP-reductase (FabG), no gene assigned.
- 3-hydroxyglutaryl-ACP methyl ester => Enoylglutaryl-ACP methyl ester + H2O in the cytosol. 3-hydroxyacyl-ACP-dehydratase (FabZ), no gene assigned.
- Enoylglutaryl-ACP methyl ester + H+ + NADPH => Glutaryl-ACP methyl ester + NADP+ in the cytosol. Enoyl-ACP-reductase (FabI), no gene assigned.
- Glutaryl-ACP methyl ester + H+ + Malonyl-[acyl-carrier protein] => 3-ketopimeloyl-ACP methyl ester + acyl carrier protein + CO2 in the cytosol. Glutaryl-ACP condensation catalyzed by FabB or FabF, no gene assigned.
- 3-ketopimeloyl-ACP methyl ester + H+ + NADPH => 3-hydroxypimeloyl-ACP methyl ester + NADP+ in the cytosol. 3-ketoacyl-ACP-reductase (FabG), no gene assigned.
- 3-hydroxypimeloyl-ACP methyl ester => Enoylpimeloyl-ACP methyl ester + H2O in the cytosol. 3-hydroxyacyl-ACP-dehydratase (FabZ), no gene assigned.
- Enoylpimeloyl-ACP methyl ester + H+ + NADPH => NADP+ + Pimeloyl-ACP methyl ester in the cytosol. Enoyl-ACP-reductase (FabI), no gene assigned.
- H2O + Pimeloyl-ACP methyl ester => H+ + methanol + Pimeloyl-ACP in the cytosol. Cleavage of ester from pimeloyl-ACP methyl ester (BioH) (EC 3.1.1.85), encoded by 1165942.3.3262_4.peg.